Metabolic pathways - Klebsiella pneumoniae subsp. pneumoniae KPNIH31 (part 2 of 12)
KEGG pathway kpy01100
Organism: Klebsiella pneumoniae subsp. pneumoniae KPNIH31 (Prokaryotes > Bacteria > Enterobacteria > Klebsiella)
Genes are placed on KEGG's reference pathway by orthology. The organism may not use every step.

De novo purine biosynthesis, PRPP + glutamine => IMP (module M00048, complete in this genome):
Step 6: Aminoimidazole ribotide <=> 5-Carboxyamino-1-(5-phospho-D-ribosyl)imidazole. ATP + Aminoimidazole ribotide + HCO3- <=> ADP + Orthophosphate + 5-Carboxyamino-1-(5-phospho-D-ribosyl)imidazole (R07404, EC 6.3.4.18). Catalysed by 5-(carboxyamino)imidazole ribonucleotide synthase: KPNIH31_06540.
Step 7: 5-Carboxyamino-1-(5-phospho-D-ribosyl)imidazole <=> 1-(5-Phospho-D-ribosyl)-5-amino-4-imidazolecarboxylate (R07405, EC 5.4.99.18). Catalysed by 5-(carboxyamino)imidazole ribonucleotide mutase: purE (KPNIH31_06545).
Step 8: 1-(5-Phospho-D-ribosyl)-5-amino-4-imidazolecarboxylate <=> 1-(5'-Phosphoribosyl)-5-amino-4-(N-succinocarboxamide)-imidazole. ATP + 1-(5-Phospho-D-ribosyl)-5-amino-4-imidazolecarboxylate + L-Aspartate <=> ADP + Orthophosphate + 1-(5'-Phosphoribosyl)-5-amino-4-(N-succinocarboxamide)-imidazole (R04591, EC 6.3.2.6). Catalysed by phosphoribosylaminoimidazole-succinocarboxamide synthase: KPNIH31_18820.
Step 9: 1-(5'-Phosphoribosyl)-5-amino-4-(N-succinocarboxamide)-imidazole <=> 1-(5'-Phosphoribosyl)-5-amino-4-imidazolecarboxamide. 1-(5'-Phosphoribosyl)-5-amino-4-(N-succinocarboxamide)-imidazole <=> Fumarate + 1-(5'-Phosphoribosyl)-5-amino-4-imidazolecarboxamide (R04559, EC 4.3.2.2). Catalysed by adenylosuccinate lyase: KPNIH31_10000.
Step 10: 1-(5'-Phosphoribosyl)-5-amino-4-imidazolecarboxamide <=> 1-(5'-Phosphoribosyl)-5-formamido-4-imidazolecarboxamide. 10-Formyltetrahydrofolate + 1-(5'-Phosphoribosyl)-5-amino-4-imidazolecarboxamide <=> Tetrahydrofolate + 1-(5'-Phosphoribosyl)-5-formamido-4-imidazolecarboxamide (R04560, EC 2.1.2.3). Catalysed by phosphoribosylaminoimidazolecarboxamide formyltransferase / IMP cyclohydrolase: purH (KPNIH31_01250).
Step 11: 1-(5'-Phosphoribosyl)-5-formamido-4-imidazolecarboxamide <=> IMP. IMP + H2O <=> 1-(5'-Phosphoribosyl)-5-formamido-4-imidazolecarboxamide (R01127, EC 3.5.4.10). Catalysed by phosphoribosylaminoimidazolecarboxamide formyltransferase / IMP cyclohydrolase: purH.

Pentose phosphate pathway (Pentose phosphate cycle) (module M00004, complete in this genome):
Step 1: beta-D-Glucose 6-phosphate <=> D-Glucono-1,5-lactone 6-phosphate. beta-D-Glucose 6-phosphate + NADP+ <=> D-Glucono-1,5-lactone 6-phosphate + NADPH + H+ (R02736, EC 1.1.1.363, 1.1.1.49). Catalysed by glucose-6-phosphate 1-dehydrogenase: KPNIH31_16250. Alternatively: beta-D-Glucose 6-phosphate + NAD+ <=> D-Glucono-1,5-lactone 6-phosphate + NADH + H+ (R10907, EC 1.1.1.363). Catalysed by glucose-6-phosphate 1-dehydrogenase: KPNIH31_16250.
Step 2: D-Glucono-1,5-lactone 6-phosphate <=> 6-Phospho-D-gluconate. D-Glucono-1,5-lactone 6-phosphate + H2O <=> 6-Phospho-D-gluconate (R02035, EC 3.1.1.31). Catalysed by 6-phosphogluconolactonase: KPNIH31_05425, KPNIH31_08140.
Step 3: 6-Phospho-D-gluconate <=> D-Ribulose 5-phosphate. 6-Phospho-D-gluconate + NADP+ <=> D-Ribulose 5-phosphate + CO2 + NADPH + H+ (R01528, EC 1.1.1.44). Catalysed by 6-phosphogluconate dehydrogenase: KPNIH31_16970. Alternatively: 6-Phospho-D-gluconate + NAD+ <=> D-Ribulose 5-phosphate + CO2 + NADH + H+ (R10221, EC 1.1.1.343). Catalysed by 6-phosphogluconate dehydrogenase: KPNIH31_16970.
Step 4: D-Ribulose 5-phosphate <=> D-Xylulose 5-phosphate (R01529, EC 5.1.3.1). Catalysed by ribulose-phosphate 3-epimerase: KPNIH31_23805.
Step 5: From the product of step 3: D-Ribulose 5-phosphate <=> D-Ribose 5-phosphate. D-Ribose 5-phosphate <=> D-Ribulose 5-phosphate (R01056, EC 5.3.1.6). Catalysed by ribose 5-phosphate isomerase A: KPNIH31_21485; ribose 5-phosphate isomerase B: KPNIH31_09925.
Step 6: D-Ribose 5-phosphate + D-Xylulose 5-phosphate <=> Sedoheptulose 7-phosphate + D-Glyceraldehyde 3-phosphate. Sedoheptulose 7-phosphate + D-Glyceraldehyde 3-phosphate <=> D-Ribose 5-phosphate + D-Xylulose 5-phosphate (R01641, EC 2.2.1.1). Catalysed by transketolase: KPNIH31_07215, KPNIH31_07220, KPNIH31_08415, KPNIH31_08420, KPNIH31_09935, KPNIH31_18765, KPNIH31_21530.
Step 7: Sedoheptulose 7-phosphate + D-Glyceraldehyde 3-phosphate <=> D-Erythrose 4-phosphate + D-Fructose 6-phosphate (R08575, EC 2.2.1.2). Catalysed by transaldolase: KPNIH31_04200, KPNIH31_09930, KPNIH31_18760.
Step 8: D-Erythrose 4-phosphate + D-Xylulose 5-phosphate <=> D-Fructose 6-phosphate + D-Glyceraldehyde 3-phosphate. D-Fructose 6-phosphate + D-Glyceraldehyde 3-phosphate <=> D-Erythrose 4-phosphate + D-Xylulose 5-phosphate (R01067, EC 2.2.1.1). Catalysed by transketolase: KPNIH31_07215, KPNIH31_07220, KPNIH31_08415, KPNIH31_08420, KPNIH31_09935, KPNIH31_18765, KPNIH31_21530.
Step 9: D-Fructose 6-phosphate <=> alpha-D-Glucose 6-phosphate. alpha-D-Glucose 6-phosphate <=> D-Fructose 6-phosphate (R13199, EC 5.3.1.9). Catalysed by glucose-6-phosphate isomerase: pgi (KPNIH31_01380).
Step 10: alpha-D-Glucose 6-phosphate <=> beta-D-Glucose 6-phosphate (R02739, EC 5.1.3.15, 5.3.1.9). Catalysed by glucose-6-phosphate 1-epimerase: KPNIH31_10310; glucose-6-phosphate isomerase: pgi.

Valine/isoleucine biosynthesis, pyruvate => valine / 2-oxobutanoate => isoleucine (module M00019, complete in this genome):
Step 1: Pyruvate <=> (S)-2-Acetolactate. (S)-2-Acetolactate + CO2 <=> 2 Pyruvate (R00226, EC 2.2.1.6). Catalysed by acetolactate synthase I/II/III large subunit: KPNIH31_00625, KPNIH31_03780, KPNIH31_20125, KPNIH31_21545, KPNIH31_25505; acetolactate synthase I/III small subunit: ilvH (KPNIH31_03775), KPNIH31_25500; acetolactate synthase II small subunit: ilvM (KPNIH31_00630).
Step 2: (S)-2-Acetolactate <=> 3-Hydroxy-3-methyl-2-oxobutanoic acid (R05071, EC 1.1.1.86). Catalysed by ketol-acid reductoisomerase: KPNIH31_00655.
Step 3: 3-Hydroxy-3-methyl-2-oxobutanoic acid => (R)-2,3-Dihydroxy-3-methylbutanoate. (R)-2,3-Dihydroxy-3-methylbutanoate + NADP+ <=> 3-Hydroxy-3-methyl-2-oxobutanoic acid + NADPH + H+ (R04440, EC 1.1.1.86). Catalysed by ketol-acid reductoisomerase: KPNIH31_00655.
  Alternative to steps 2-3: (S)-2-Acetolactate => (R)-2,3-Dihydroxy-3-methylbutanoate. (R)-2,3-Dihydroxy-3-methylbutanoate + NADP+ <=> (S)-2-Acetolactate + NADPH + H+ (R04439, EC 1.1.1.86). Catalysed by ketol-acid reductoisomerase: KPNIH31_00655.
Step 4: (R)-2,3-Dihydroxy-3-methylbutanoate <=> 3-Methyl-2-oxobutanoic acid. (R)-2,3-Dihydroxy-3-methylbutanoate <=> 3-Methyl-2-oxobutanoic acid + H2O (R04441, EC 4.2.1.9). Catalysed by dihydroxy-acid dehydratase: KPNIH31_00640.
Step 5: 3-Methyl-2-oxobutanoic acid <=> L-Valine. L-Valine + 2-Oxoglutarate <=> 3-Methyl-2-oxobutanoic acid + L-Glutamate (R01214, EC 2.6.1.42). Catalysed by branched-chain amino acid aminotransferase: KPNIH31_00635.
Step 6: New starting compound: 2-Oxobutanoate <=> (S)-2-Aceto-2-hydroxybutanoate. Pyruvate + 2-Oxobutanoate <=> (S)-2-Aceto-2-hydroxybutanoate + CO2 (R08648, EC 2.2.1.6). Catalysed by acetolactate synthase I/II/III large subunit: KPNIH31_00625, KPNIH31_03780, KPNIH31_20125, KPNIH31_21545, KPNIH31_25505; acetolactate synthase I/III small subunit: ilvH, KPNIH31_25500; acetolactate synthase II small subunit: ilvM.
Step 7: (S)-2-Aceto-2-hydroxybutanoate <=> (R)-3-Hydroxy-3-methyl-2-oxopentanoate (R05069, EC 1.1.1.86). Catalysed by ketol-acid reductoisomerase: KPNIH31_00655.
Step 8: (R)-3-Hydroxy-3-methyl-2-oxopentanoate => (R)-2,3-Dihydroxy-3-methylpentanoate. (R)-2,3-Dihydroxy-3-methylpentanoate + NADP+ <=> (R)-3-Hydroxy-3-methyl-2-oxopentanoate + NADPH + H+ (R05068, EC 1.1.1.86). Catalysed by ketol-acid reductoisomerase: KPNIH31_00655.
Step 9: (R)-2,3-Dihydroxy-3-methylpentanoate <=> (S)-3-Methyl-2-oxopentanoic acid. (R)-2,3-Dihydroxy-3-methylpentanoate <=> (S)-3-Methyl-2-oxopentanoic acid + H2O (R05070, EC 4.2.1.9). Catalysed by dihydroxy-acid dehydratase: KPNIH31_00640.
Step 10: (S)-3-Methyl-2-oxopentanoic acid <=> L-Isoleucine. L-Isoleucine + 2-Oxoglutarate <=> (S)-3-Methyl-2-oxopentanoic acid + L-Glutamate (R02199, EC 2.6.1.42). Catalysed by branched-chain amino acid aminotransferase: KPNIH31_00635.

Methionine salvage pathway (module M00034, complete in this genome):
Step 1: L-Methionine <=> S-Adenosyl-L-methionine. Orthophosphate + Diphosphate + S-Adenosyl-L-methionine <=> ATP + L-Methionine + H2O (R00177, EC 2.5.1.6). Catalysed by S-adenosylmethionine synthetase: KPNIH31_21635.
Step 2: S-Adenosyl-L-methionine <=> S-Adenosylmethioninamine. S-Adenosyl-L-methionine + H+ <=> S-Adenosylmethioninamine + CO2 (R00178, EC 4.1.1.50). Catalysed by S-adenosylmethionine decarboxylase: KPNIH31_03545.
Step 3: S-Adenosylmethioninamine <=> 5'-Methylthioadenosine. S-Adenosylmethioninamine + Putrescine <=> 5'-Methylthioadenosine + Spermidine (R01920, EC 2.5.1.16). Catalysed by spermidine synthase: KPNIH31_03540.
Step 4: 5'-Methylthioadenosine <=> 5-Methylthio-D-ribose. 5'-Methylthioadenosine + H2O <=> Adenine + 5-Methylthio-D-ribose (R01401, EC 3.2.2.9). Catalysed by adenosylhomocysteine nucleosidase: KPNIH31_03280.
Step 5: 5-Methylthio-D-ribose <=> S-Methyl-5-thio-D-ribose 1-phosphate. ATP + 5-Methylthio-D-ribose <=> ADP + S-Methyl-5-thio-D-ribose 1-phosphate (R04143, EC 2.7.1.100). Catalysed by 5-methylthioribose kinase: KPNIH31_07380.
  Alternative to steps 4-5: 5'-Methylthioadenosine <=> S-Methyl-5-thio-D-ribose 1-phosphate. 5'-Methylthioadenosine + Orthophosphate <=> Adenine + S-Methyl-5-thio-D-ribose 1-phosphate (R01402, EC 2.4.2.28). Catalysed by purine-nucleoside/S-methyl-5'-thioadenosine phosphorylase / adenosine deaminase: KPNIH31_14625, KPNIH31_19355.
Step 6: S-Methyl-5-thio-D-ribose 1-phosphate <=> S-Methyl-5-thio-D-ribulose 1-phosphate (R04420, EC 5.3.1.23). Catalysed by methylthioribose-1-phosphate isomerase: KPNIH31_07385.
Step 7: S-Methyl-5-thio-D-ribulose 1-phosphate <=> 2,3-Diketo-5-methylthiopentyl-1-phosphate. S-Methyl-5-thio-D-ribulose 1-phosphate <=> 2,3-Diketo-5-methylthiopentyl-1-phosphate + H2O (R07392, EC 4.2.1.109). Catalysed by methylthioribulose-1-phosphate dehydratase: KPNIH31_07425.
Step 8: 2,3-Diketo-5-methylthiopentyl-1-phosphate <=> 2-Hydroxy-3-keto-5-methylthiopentenyl-1-phosphate. Reaction R07393. No gene is listed for this step.
Step 9: 2-Hydroxy-3-keto-5-methylthiopentenyl-1-phosphate <=> 1,2-Dihydroxy-5-(methylthio)pent-1-en-3-one. Reaction R07394. No gene is listed for this step.
  Alternative to steps 8-9: 2,3-Diketo-5-methylthiopentyl-1-phosphate <=> 1,2-Dihydroxy-5-(methylthio)pent-1-en-3-one. 2,3-Diketo-5-methylthiopentyl-1-phosphate + H2O <=> 1,2-Dihydroxy-5-(methylthio)pent-1-en-3-one + Orthophosphate (R07395, EC 3.1.3.77). Catalysed by enolase-phosphatase E1: KPNIH31_07475.
Step 10: 1,2-Dihydroxy-5-(methylthio)pent-1-en-3-one <=> 4-Methylthio-2-oxobutanoic acid. 1,2-Dihydroxy-5-(methylthio)pent-1-en-3-one + Oxygen <=> 4-Methylthio-2-oxobutanoic acid + Formate (R07364, EC 1.13.11.54). Catalysed by 1,2-dihydroxy-3-keto-5-methylthiopentene dioxygenase: KPNIH31_07470.
Step 11: 4-Methylthio-2-oxobutanoic acid => L-Methionine. 4-Methylthio-2-oxobutanoic acid + L-Glutamate <=> L-Methionine + 2-Oxoglutarate (R07396, EC 2.6.1.57). Catalysed by aromatic-amino-acid transaminase: KPNIH31_01530, KPNIH31_11210. Alternatively: L-Glutamine + 4-Methylthio-2-oxobutanoic acid <=> 2-Oxoglutaramate + L-Methionine (R12507, EC 2.6.1.117). Catalysed by L-glutamine---4-(methylsulfanyl)-2-oxobutanoate aminotransferase: KPNIH31_11190.

Heme biosynthesis, plants and bacteria, glutamate => heme (module M00121, complete in this genome):
Step 1: L-Glutamate <=> L-Glutamyl-tRNA(Glu). tRNA(Glu) + L-Glutamate + ATP <=> L-Glutamyl-tRNA(Glu) + Diphosphate + AMP (R05578, EC 6.1.1.17). Catalysed by glutamyl-tRNA synthetase: gltX (KPNIH31_18500).
Step 2: L-Glutamyl-tRNA(Glu) <=> (S)-4-Amino-5-oxopentanoate. L-Glutamyl-tRNA(Glu) + NADPH + H+ <=> (S)-4-Amino-5-oxopentanoate + tRNA(Glu) + NADP+ (R04109, EC 1.2.1.70). Catalysed by glutamyl-tRNA reductase: hemA (KPNIH31_15620).
Step 3: (S)-4-Amino-5-oxopentanoate <=> 5-Aminolevulinate. 5-Aminolevulinate <=> (S)-4-Amino-5-oxopentanoate (R02272, EC 5.4.3.8). Catalysed by glutamate-1-semialdehyde 2,1-aminomutase: KPNIH31_03305.
Step 4: 5-Aminolevulinate <=> Porphobilinogen. 2 5-Aminolevulinate <=> Porphobilinogen + 2 H2O (R00036, EC 4.2.1.24). Catalysed by porphobilinogen synthase: KPNIH31_05665.
Step 5: Porphobilinogen <=> Hydroxymethylbilane. 4 Porphobilinogen + H2O <=> Hydroxymethylbilane + 4 Ammonia (R00084, EC 2.5.1.61). Catalysed by hydroxymethylbilane synthase: hemC (KPNIH31_00815).
Step 6: Hydroxymethylbilane <=> Uroporphyrinogen III. Hydroxymethylbilane <=> Uroporphyrinogen III + H2O (R03165, EC 4.2.1.75). Catalysed by uroporphyrinogen-III synthase: hemD (KPNIH31_00810).
Step 7: Uroporphyrinogen III <=> Coproporphyrinogen III. Uroporphyrinogen III <=> Coproporphyrinogen III + 4 CO2 (R03197, EC 4.1.1.37). Catalysed by uroporphyrinogen decarboxylase: hemE (KPNIH31_01200).
Step 8: Coproporphyrinogen III <=> Protoporphyrinogen IX. Coproporphyrinogen III + Oxygen <=> Protoporphyrinogen IX + 2 CO2 + 2 H2O (R03220, EC 1.3.3.3). Catalysed by coproporphyrinogen III oxidase: KPNIH31_18665. Alternatively: Coproporphyrinogen III + 2 S-Adenosyl-L-methionine <=> Protoporphyrinogen IX + 2 CO2 + 2 L-Methionine + 2 5'-Deoxyadenosine (R06895, EC 1.3.98.3). Catalysed by oxygen-independent coproporphyrinogen III oxidase: KPNIH31_00140.
Step 9: Protoporphyrinogen IX <=> Protoporphyrin. Protoporphyrinogen IX + 3 Quinone <=> Protoporphyrin + 3 Hydroquinone (R09489, EC 1.3.5.3). Catalysed by menaquinone-dependent protoporphyrinogen oxidase: hemG (KPNIH31_01025).
Step 10: Protoporphyrin <=> Heme. Protoporphyrin + Fe2+ <=> Heme + 2 H+ (R00310, EC 4.98.1.1). Catalysed by protoporphyrin/coproporphyrin ferrochelatase: KPNIH31_06425.

Histidine biosynthesis, PRPP => histidine (module M00026, complete in this genome):
Step 1: 5-Phospho-alpha-D-ribose 1-diphosphate <=> 1-(5-Phospho-D-ribosyl)-ATP. 1-(5-Phospho-D-ribosyl)-ATP + Diphosphate <=> ATP + 5-Phospho-alpha-D-ribose 1-diphosphate (R01071, EC 2.4.2.17). Catalysed by ATP phosphoribosyltransferase: hisG (KPNIH31_16840).
Step 2: 1-(5-Phospho-D-ribosyl)-ATP <=> Phosphoribosyl-AMP. 1-(5-Phospho-D-ribosyl)-ATP + H2O <=> Phosphoribosyl-AMP + Diphosphate (R04035, EC 3.6.1.31). Catalysed by phosphoribosyl-AMP cyclohydrolase / phosphoribosyl-ATP pyrophosphohydrolase: KPNIH31_16875.
Step 3: Phosphoribosyl-AMP <=> 5-(5-Phospho-D-ribosylaminoformimino)-1-(5-phosphoribosyl)-imidazole-4-carboxamide. Phosphoribosyl-AMP + H2O <=> 5-(5-Phospho-D-ribosylaminoformimino)-1-(5-phosphoribosyl)-imidazole-4-carboxamide (R04037, EC 3.5.4.19). Catalysed by phosphoribosyl-AMP cyclohydrolase / phosphoribosyl-ATP pyrophosphohydrolase: KPNIH31_16875.
Step 4: 5-(5-Phospho-D-ribosylaminoformimino)-1-(5-phosphoribosyl)-imidazole-4-carboxamide <=> N-(5'-Phospho-D-1'-ribulosylformimino)-5-amino-1-(5''-phospho-D-ribosyl)-4-imidazolecarboxamide (R04640, EC 5.3.1.16). Catalysed by phosphoribosylformimino-5-aminoimidazole carboxamide ribotide isomerase: KPNIH31_16865.
Step 5: N-(5'-Phospho-D-1'-ribulosylformimino)-5-amino-1-(5''-phospho-D-ribosyl)-4-imidazolecarboxamide <=> D-erythro-1-(Imidazol-4-yl)glycerol 3-phosphate. N-(5'-Phospho-D-1'-ribulosylformimino)-5-amino-1-(5''-phospho-D-ribosyl)-4-imidazolecarboxamide + L-Glutamine <=> D-erythro-1-(Imidazol-4-yl)glycerol 3-phosphate + 1-(5'-Phosphoribosyl)-5-amino-4-imidazolecarboxamide + L-Glutamate (R04558, EC 4.3.2.10). Catalysed by imidazole glycerol-phosphate synthase subunit HisF: KPNIH31_16870; imidazole glycerol-phosphate synthase subunit HisH: hisH (KPNIH31_16860).
Step 6: D-erythro-1-(Imidazol-4-yl)glycerol 3-phosphate <=> 3-(Imidazol-4-yl)-2-oxopropyl phosphate. D-erythro-1-(Imidazol-4-yl)glycerol 3-phosphate <=> 3-(Imidazol-4-yl)-2-oxopropyl phosphate + H2O (R03457, EC 4.2.1.19). Catalysed by imidazoleglycerol-phosphate dehydratase / histidinol-phosphatase: KPNIH31_16855.
Step 7: 3-(Imidazol-4-yl)-2-oxopropyl phosphate <=> L-Histidinol phosphate. L-Histidinol phosphate + 2-Oxoglutarate <=> 3-(Imidazol-4-yl)-2-oxopropyl phosphate + L-Glutamate (R03243, EC 2.6.1.9). Catalysed by histidinol-phosphate aminotransferase: KPNIH31_16850.
Step 8: L-Histidinol phosphate <=> L-Histidinol. L-Histidinol phosphate + H2O <=> L-Histidinol + Orthophosphate (R03013, EC 3.1.3.15). Catalysed by imidazoleglycerol-phosphate dehydratase / histidinol-phosphatase: KPNIH31_16855.
Step 9: L-Histidinol <=> L-Histidinal. L-Histidinol + NAD+ <=> L-Histidinal + NADH + H+ (R03012, EC 1.1.1.23). Catalysed by histidinol dehydrogenase: hisD (KPNIH31_16845).
Step 10: L-Histidinal <=> L-Histidine. L-Histidinal + H2O + NAD+ <=> L-Histidine + NADH + H+ (R01163, EC 1.1.1.23). Catalysed by histidinol dehydrogenase: hisD.

KDO2-lipid A biosynthesis, Raetz pathway, LpxL-LpxM type (module M00060, complete in this genome):
Step 1: UDP-N-acetyl-alpha-D-glucosamine <=> UDP-3-O-(3-hydroxytetradecanoyl)-N-acetylglucosamine. (3R)-3-Hydroxytetradecanoyl-[acyl-carrier protein] + UDP-N-acetyl-alpha-D-glucosamine <=> Acyl-carrier protein + UDP-3-O-(3-hydroxytetradecanoyl)-N-acetylglucosamine (R04567, EC 2.3.1.129). Catalysed by UDP-N-acetylglucosamine acyltransferase: KPNIH31_03180.
Step 2: UDP-3-O-(3-hydroxytetradecanoyl)-N-acetylglucosamine <=> UDP-3-O-(3-hydroxytetradecanoyl)-D-glucosamine. UDP-3-O-(3-hydroxytetradecanoyl)-N-acetylglucosamine + H2O <=> UDP-3-O-(3-hydroxytetradecanoyl)-D-glucosamine + Acetate (R04587, EC 3.5.1.108). Catalysed by UDP-3-O-[3-hydroxymyristoyl] N-acetylglucosamine deacetylase: lpxC (KPNIH31_03690).
Step 3: UDP-3-O-(3-hydroxytetradecanoyl)-D-glucosamine <=> UDP-2,3-bis(3-hydroxytetradecanoyl)glucosamine. UDP-3-O-(3-hydroxytetradecanoyl)-D-glucosamine + (3R)-3-Hydroxytetradecanoyl-[acyl-carrier protein] <=> UDP-2,3-bis(3-hydroxytetradecanoyl)glucosamine + Acyl-carrier protein (R04550, EC 2.3.1.191). Catalysed by UDP-3-O-[3-hydroxymyristoyl] glucosamine N-acyltransferase: lpxD (KPNIH31_03190).
Step 4: UDP-2,3-bis(3-hydroxytetradecanoyl)glucosamine <=> Lipid X. UDP-2,3-bis(3-hydroxytetradecanoyl)glucosamine + H2O <=> UMP + Lipid X (R04549, EC 3.6.1.54). Catalysed by UDP-2,3-diacylglucosamine hydrolase: KPNIH31_06555.
Step 5: UDP-2,3-bis(3-hydroxytetradecanoyl)glucosamine + Lipid X <=> Lipid A disaccharide. UDP-2,3-bis(3-hydroxytetradecanoyl)glucosamine + Lipid X <=> UDP + Lipid A disaccharide (R04606, EC 2.4.1.182). Catalysed by lipid-A-disaccharide synthase: lpxB (KPNIH31_03175).
Step 6: Lipid A disaccharide <=> 2,3,2'3'-Tetrakis(3-hydroxytetradecanoyl)-D-glucosaminyl-1,6-beta-D-glucosamine 1,4'-bisphosphate. ATP + Lipid A disaccharide <=> ADP + 2,3,2'3'-Tetrakis(3-hydroxytetradecanoyl)-D-glucosaminyl-1,6-beta-D-glucosamine 1,4'-bisphosphate (R04657, EC 2.7.1.130). Catalysed by tetraacyldisaccharide 4'-kinase: lpxK (KPNIH31_09020).
Step 7: 2,3,2'3'-Tetrakis(3-hydroxytetradecanoyl)-D-glucosaminyl-1,6-beta-D-glucosamine 1,4'-bisphosphate <=> 3-Deoxy-D-manno-octulosonyl-lipid IV(A). 2,3,2'3'-Tetrakis(3-hydroxytetradecanoyl)-D-glucosaminyl-1,6-beta-D-glucosamine 1,4'-bisphosphate + CMP-3-deoxy-D-manno-octulosonate <=> 3-Deoxy-D-manno-octulosonyl-lipid IV(A) + CMP (R04658, EC 2.4.99.12). Catalysed by 3-deoxy-D-manno-octulosonic-acid transferase: KPNIH31_24930.
Step 8: 3-Deoxy-D-manno-octulosonyl-lipid IV(A) <=> KDO2-lipid IVA. 3-Deoxy-D-manno-octulosonyl-lipid IV(A) + CMP-3-deoxy-D-manno-octulosonate <=> KDO2-lipid IVA + CMP (R05074, EC 2.4.99.13). Catalysed by 3-deoxy-D-manno-octulosonic-acid transferase: KPNIH31_24930.
Step 9: KDO2-lipid IVA <=> Lauroyl-KDO2-lipid IV(A). Dodecanoyl-[acyl-carrier protein] + KDO2-lipid IVA <=> Lauroyl-KDO2-lipid IV(A) + Acyl-carrier protein (R05146, EC 2.3.1.241). Catalysed by Kdo2-lipid IVA lauroyltransferase/acyltransferase: KPNIH31_06645, KPNIH31_09620.
Step 10: Lauroyl-KDO2-lipid IV(A) <=> KDO2-lipid A. Tetradecanoyl-[acp] + Lauroyl-KDO2-lipid IV(A) <=> KDO2-lipid A + Acyl-carrier protein (R05075, EC 2.3.1.243). Catalysed by lauroyl-Kdo2-lipid IVA myristoyltransferase: KPNIH31_16270.

Glycolysis (Embden-Meyerhof pathway), glucose => pyruvate (module M00001, complete in this genome):
Step 1: alpha-D-Glucose <=> alpha-D-Glucose 6-phosphate. ATP + alpha-D-Glucose <=> ADP + alpha-D-Glucose 6-phosphate (R01786, EC 2.7.1.2). Catalysed by glucokinase: glk (KPNIH31_18435).
Step 2: alpha-D-Glucose 6-phosphate <=> D-Fructose 6-phosphate. Reaction R13199 (pgi), as in step 9 of module M00004.
Step 3: D-Fructose 6-phosphate <=> D-Fructose 1,6-bisphosphate. ATP + D-Fructose 6-phosphate <=> ADP + D-Fructose 1,6-bisphosphate (R00756, EC 2.7.1.11). Catalysed by 6-phosphofructokinase 1: KPNIH31_00240, KPNIH31_00395; 6-phosphofructokinase 2: KPNIH31_15325.
Step 4: D-Fructose 1,6-bisphosphate <=> Glycerone phosphate + D-Glyceraldehyde 3-phosphate (R01068, EC 4.1.2.13). Catalysed by fructose-bisphosphate aldolase, class II: KPNIH31_00255, KPNIH31_05830, KPNIH31_21515; fructose-bisphosphate aldolase, class I: KPNIH31_17180.
Step 5: Glycerone phosphate <=> D-Glyceraldehyde 3-phosphate. D-Glyceraldehyde 3-phosphate <=> Glycerone phosphate (R01015, EC 5.3.1.1). Catalysed by triosephosphate isomerase (TIM): KPNIH31_25100.
Step 6: D-Glyceraldehyde 3-phosphate <=> 3-Phospho-D-glyceroyl phosphate. D-Glyceraldehyde 3-phosphate + Orthophosphate + NAD+ <=> 3-Phospho-D-glyceroyl phosphate + NADH + H+ (R01061, EC 1.2.1.12). Catalysed by glyceraldehyde 3-phosphate dehydrogenase (phosphorylating): KPNIH31_10315, KPNIH31_11575, KPNIH31_12740.
Step 7: 3-Phospho-D-glyceroyl phosphate <=> 3-Phospho-D-glycerate. ATP + 3-Phospho-D-glycerate <=> ADP + 3-Phospho-D-glyceroyl phosphate (R01512, EC 2.7.2.3). Catalysed by phosphoglycerate kinase: KPNIH31_21520.
Step 8: 3-Phospho-D-glycerate <=> 2-Phospho-D-glycerate. 2-Phospho-D-glycerate <=> 3-Phospho-D-glycerate (R01518, EC 5.4.2.11, 5.4.2.12). Catalysed by 2,3-bisphosphoglycerate-dependent phosphoglycerate mutase: gpmA (KPNIH31_08075); 2,3-bisphosphoglycerate-independent phosphoglycerate mutase: KPNIH31_24845; 2,3-bisphosphoglycerate-dependent phosphoglycerate mutase: KPNIH31_04275.
Step 9: 2-Phospho-D-glycerate <=> Phosphoenolpyruvate. 2-Phospho-D-glycerate <=> Phosphoenolpyruvate + H2O (R00658, EC 4.2.1.11). Catalysed by enolase 1/2/3: eno (KPNIH31_20375).
Step 10: Phosphoenolpyruvate <=> Pyruvate. ATP + Pyruvate <=> ADP + Phosphoenolpyruvate (R00200, EC 2.7.1.40). Catalysed by pyruvate kinase: KPNIH31_14725, KPNIH31_16265.

Lysine biosynthesis, succinyl-DAP pathway, aspartate => lysine (module M00016, complete in this genome):
Step 1: L-Aspartate <=> 4-Phospho-L-aspartate. ATP + L-Aspartate <=> ADP + 4-Phospho-L-aspartate (R00480, EC 2.7.2.4). Catalysed by aspartate kinase: KPNIH31_01375; bifunctional aspartokinase / homoserine dehydrogenase 1: thrA (KPNIH31_04230); bifunctional aspartokinase / homoserine dehydrogenase 2: metL (KPNIH31_00455).
Step 2: 4-Phospho-L-aspartate <=> L-Aspartate 4-semialdehyde. L-Aspartate 4-semialdehyde + Orthophosphate + NADP+ <=> 4-Phospho-L-aspartate + NADPH + H+ (R02291, EC 1.2.1.11). Catalysed by aspartate-semialdehyde dehydrogenase: KPNIH31_13000, KPNIH31_24025.
Step 3: L-Aspartate 4-semialdehyde <=> (2S,4S)-4-Hydroxy-2,3,4,5-tetrahydrodipicolinate. L-Aspartate 4-semialdehyde + Pyruvate <=> (2S,4S)-4-Hydroxy-2,3,4,5-tetrahydrodipicolinate + H2O (R10147, EC 4.3.3.7). Catalysed by 4-hydroxy-tetrahydrodipicolinate synthase: KPNIH31_12300, KPNIH31_16460, KPNIH31_18830.
Step 4: (2S,4S)-4-Hydroxy-2,3,4,5-tetrahydrodipicolinate <=> 2,3,4,5-Tetrahydrodipicolinate. 2,3,4,5-Tetrahydrodipicolinate + NAD+ + H2O <=> (2S,4S)-4-Hydroxy-2,3,4,5-tetrahydrodipicolinate + NADH + H+ (R04198, EC 1.17.1.8). Catalysed by 4-hydroxy-tetrahydrodipicolinate reductase: KPNIH31_04025. Alternatively: 2,3,4,5-Tetrahydrodipicolinate + NADP+ + H2O <=> (2S,4S)-4-Hydroxy-2,3,4,5-tetrahydrodipicolinate + NADPH + H+ (R04199, EC 1.17.1.8). Catalysed by 4-hydroxy-tetrahydrodipicolinate reductase: KPNIH31_04025.
Step 5: 2,3,4,5-Tetrahydrodipicolinate <=> N-Succinyl-2-L-amino-6-oxoheptanedioate. Succinyl-CoA + 2,3,4,5-Tetrahydrodipicolinate + H2O <=> CoA + N-Succinyl-2-L-amino-6-oxoheptanedioate (R04365, EC 2.3.1.117). Catalysed by 2,3,4,5-tetrahydropyridine-2,6-dicarboxylate N-succinyltransferase: dapD (KPNIH31_03255), KPNIH31_18360.
Step 6: N-Succinyl-2-L-amino-6-oxoheptanedioate <=> N-Succinyl-LL-2,6-diaminoheptanedioate. N-Succinyl-LL-2,6-diaminoheptanedioate + 2-Oxoglutarate <=> N-Succinyl-2-L-amino-6-oxoheptanedioate + L-Glutamate (R04475, EC 2.6.1.17). Catalysed by acetylornithine/N-succinyldiaminopimelate aminotransferase: argD (KPNIH31_23740).
Step 7: N-Succinyl-LL-2,6-diaminoheptanedioate <=> LL-2,6-Diaminoheptanedioate. N-Succinyl-LL-2,6-diaminoheptanedioate + H2O <=> Succinate + LL-2,6-Diaminoheptanedioate (R02734, EC 3.5.1.18). Catalysed by succinyl-diaminopimelate desuccinylase: KPNIH31_18795.
Step 8: LL-2,6-Diaminoheptanedioate <=> meso-2,6-Diaminoheptanedioate (R02735, EC 5.1.1.7). Catalysed by diaminopimelate epimerase: dapF (KPNIH31_00840).
Step 9: meso-2,6-Diaminoheptanedioate <=> L-Lysine. meso-2,6-Diaminoheptanedioate <=> L-Lysine + CO2 (R00451, EC 4.1.1.20). Catalysed by diaminopimelate decarboxylase: KPNIH31_20980.

Methionine biosynthesis, aspartate => homoserine => methionine (module M00017, complete in this genome):
Step 1: L-Aspartate <=> 4-Phospho-L-aspartate. Reaction R00480 (KPNIH31_01375, thrA, metL), as in step 1 of module M00016.
Step 2: 4-Phospho-L-aspartate <=> L-Aspartate 4-semialdehyde. Reaction R02291 (KPNIH31_13000, KPNIH31_24025), as in step 2 of module M00016.
Step 3: L-Aspartate 4-semialdehyde <=> L-Homoserine. L-Homoserine + NAD+ <=> L-Aspartate 4-semialdehyde + NADH + H+ (R01773, EC 1.1.1.3). Catalysed by bifunctional aspartokinase / homoserine dehydrogenase 1: thrA; bifunctional aspartokinase / homoserine dehydrogenase 2: metL. Alternatively: L-Homoserine + NADP+ <=> L-Aspartate 4-semialdehyde + NADPH + H+ (R01775, EC 1.1.1.3). Catalysed by bifunctional aspartokinase / homoserine dehydrogenase 1: thrA; bifunctional aspartokinase / homoserine dehydrogenase 2: metL.
Step 4: L-Homoserine <=> O-Succinyl-L-homoserine. Succinyl-CoA + L-Homoserine <=> CoA + O-Succinyl-L-homoserine (R01777, EC 2.3.1.46). Catalysed by homoserine O-succinyltransferase/O-acetyltransferase: KPNIH31_01285.
Step 5: O-Succinyl-L-homoserine <=> L-Cystathionine. O-Succinyl-L-homoserine + L-Cysteine <=> L-Cystathionine + Succinate (R03260, EC 2.5.1.48). Catalysed by cystathionine gamma-synthase: KPNIH31_00450.
Step 6: From the product of step 3: L-Homoserine <=> O-Phospho-L-homoserine. ATP + L-Homoserine <=> ADP + O-Phospho-L-homoserine (R01771, EC 2.7.1.39). Catalysed by homoserine kinase: KPNIH31_04225.
Step 7: O-Phospho-L-homoserine <=> L-Cystathionine. Reaction R13363. No gene is listed for this step.
Step 8: L-Cystathionine <=> L-Homocysteine. L-Cystathionine + H2O <=> L-Homocysteine + Ammonia + Pyruvate (R01286, EC 4.4.1.13). Catalysed by cysteine-S-conjugate beta-lyase: KPNIH31_21860; cysteine-S-conjugate beta-lyase: KPNIH31_11620.
Step 9: L-Homocysteine <=> L-Methionine. 5-Methyltetrahydrofolate + L-Homocysteine <=> Tetrahydrofolate + L-Methionine (R00946, EC 2.1.1.13). Catalysed by 5-methyltetrahydrofolate--homocysteine methyltransferase: metH (KPNIH31_01310). Alternatively: 5-Methyltetrahydropteroyltri-L-glutamate + L-Homocysteine <=> Tetrahydropteroyltri-L-glutamate + L-Methionine (R04405, EC 2.1.1.14). Catalysed by 5-methyltetrahydropteroyltriglutamate--homocysteine methyltransferase: KPNIH31_00925, KPNIH31_14840.

Cobalamin biosynthesis, cobyrinate a,c-diamide => cobalamin (module M00122, complete in this genome):
Step 1: Cob(II)yrinate a,c diamide <=> Adenosyl cobyrinate a,c diamide. 2 ATP + 2 Cob(II)yrinate a,c diamide + [Reduced NADPH---hemoprotein reductase] <=> 2 Triphosphate + 2 Adenosyl cobyrinate a,c diamide + [Oxidized NADPH---hemoprotein reductase] (R12184, EC 2.5.1.17). Catalysed by cob(I)alamin adenosyltransferase: KPNIH31_22475; cob(I)alamin adenosyltransferase: KPNIH31_10695.
Step 2: Adenosyl cobyrinate a,c diamide <=> Adenosyl cobyrinate hexaamide. Adenosyl cobyrinate a,c diamide + 4 L-Glutamine + 4 ATP + 4 H2O <=> Adenosyl cobyrinate hexaamide + 4 L-Glutamate + 4 Orthophosphate + 4 ADP (R05225, EC 6.3.5.10). Catalysed by adenosylcobyric acid synthase: KPNIH31_20630.
Step 3: Adenosyl cobyrinate hexaamide <=> Adenosyl cobinamide. ATP + Adenosyl cobyrinate hexaamide + (R)-1-Aminopropan-2-ol <=> ADP + Orthophosphate + Adenosyl cobinamide (R07302, EC 6.3.1.10). Catalysed by adenosylcobinamide-phosphate synthase: KPNIH31_20705.
Step 4: Adenosyl cobinamide <=> Adenosyl cobinamide phosphate. Adenosyl cobinamide + ATP <=> Adenosyl cobinamide phosphate + ADP (R05221, EC 2.7.1.156). Catalysed by adenosylcobinamide kinase / adenosylcobinamide-phosphate guanylyltransferase: cobU (KPNIH31_20625). Alternatively: Adenosyl cobinamide + GTP <=> Adenosyl cobinamide phosphate + GDP (R06558, EC 2.7.1.156). Catalysed by adenosylcobinamide kinase / adenosylcobinamide-phosphate guanylyltransferase: cobU.
